8-amino-7-oxononanoate biosynthesis IV in an organism or community that the file does not name
Subsystem of filtered-Reactions.tbl (DriesClose/Validation-PaRMMoSaHN), a genome-scale metabolic model of an organism or community that the file does not name. It holds 14 reactions and 2 genes.

- H+ + NADH + But-2-enoyl-[acyl-carrier protein] → NAD + Butyryl-ACP in the cytosol. Butyryl-[acyl-carrier protein]:malonyl-CoA C-acyltransferase(decarboxylating, oxoacyl- and enoyl-reducing) (EC 1.3.1.9), encoded by HFBJIN_10850 or HFBJIN_10905.
- H+ + NADH + (2E)-Tetradecenoyl-[acp] → NAD + Myristoyl-ACP in the cytosol. Tetradecanoyl-[acyl-carrier protein]:malonyl-CoA C-acyltransferase(decarboxylating, oxoacyl- and enoyl-reducing) (EC 1.3.1.9), encoded by HFBJIN_10850 or HFBJIN_10905.
- H+ + NADH + (2E)-Dodecenoyl-[acp] → NAD + Dodecanoyl-ACP in the cytosol. Dodecanoyl-[acyl-carrier protein]:malonyl-CoA C-acyltransferase(decarboxylating, oxoacyl- and enoyl-reducing) (EC 1.3.1.9), encoded by HFBJIN_10850 or HFBJIN_10905.
- H+ + NADH + (2E)-Octenoyl-[acp] → NAD + Octanoyl-ACP in the cytosol. Octanoyl-[acyl-carrier protein]:malonyl-CoA C-acyltransferase(decarboxylating, oxoacyl- and enoyl-reducing) (EC 1.3.1.9), encoded by HFBJIN_10850 or HFBJIN_10905.
- H+ + NADH + (2E)-Hexenoyl-[acp] → NAD + Hexanoyl-ACP in the cytosol. Hexanoyl-[acyl-carrier protein]:malonyl-CoA C-acyltransferase(decarboxylating, oxoacyl- and enoyl-reducing) (EC 1.3.1.9), encoded by HFBJIN_10850 or HFBJIN_10905.
- H+ + NADH + (2E)-Decenoyl-[acp] → NAD + Decanoyl-ACP in the cytosol. Decanoyl-[acyl-carrier protein]:malonyl-CoA C-acyltransferase(decarboxylating, oxoacyl- and enoyl-reducing) (EC 1.3.1.9), encoded by HFBJIN_10850 or HFBJIN_10905.
- H+ + NADH + (2E)-Hexadecenoyl-[acp] → NAD + hexadecanoyl-acp in the cytosol. Hexadecanoyl-[acyl-carrier protein]:malonyl-CoA C-acyltransferase(decarboxylating, oxoacyl- and enoyl-reducing) (EC 1.3.1.9), encoded by HFBJIN_10850 or HFBJIN_10905.
- H+ + NADH + trans-2,3-Dehydroacyl-[acyl-carrier protein] → NAD + Acyl-[acyl-carrier protein] in the cytosol. acyl-[acyl-carrier-protein]:NAD+ oxidoreductase (EC 1.3.1.9), encoded by HFBJIN_10850.
- H+ + NADH + (2E)-Octadecenoyl-[acp] → NAD + Stearoyl-[acyl-carrier protein] in the cytosol. rxn07579 (EC 1.3.1.9), encoded by HFBJIN_10850.
- H+ + NADH + trans-3-cis-5-dodecenoyl-[acyl-carrier protein] ⇌ NAD + cis-dodec-5-enoyl-[acyl-carrier protein] in the cytosol. enoyl-[acyl-carrier-protein] reductase (NADH) (n-C12:1) (EC 1.3.1.9), encoded by HFBJIN_10850.
- H+ + NADH + trans-3-cis-7-myristoleoyl-[acyl-carrier protein] ⇌ NAD + Tetradecenoyl-ACP in the cytosol. enoyl-[acyl-carrier-protein] reductase (NADH) (n-C14:1) (EC 1.3.1.9), encoded by HFBJIN_10850.
- H+ + NADH + (2E)-Hexadecenoyl-[acp] → NAD + Palmitoyl-ACP in the cytosol. trans hexadecenoyl-[acp] reductase (EC 1.3.1.9), encoded by HFBJIN_10850.
- H+ + NADH + trans-3-cis-9-palmitoleoyl-[acyl-carrier protein] ⇌ NAD + Hexadecenoyl-ACP in the cytosol. enoyl-[acyl-carrier-protein] reductase (NADH) (n-C16:1) (EC 1.3.1.9), encoded by HFBJIN_10850.
- H+ + NADH + trans-3-cis-11-vacceoyl-[acyl-carrier protein] ⇌ NAD + Octadecenoyl-ACP in the cytosol. enoyl-[acyl-carrier-protein] reductase (NADH) (n-C18:1) (EC 1.3.1.9), encoded by HFBJIN_10850.

Genes: HFBJIN_10850, HFBJIN_10905